One subsystem of Model Exported from COBRA Toolbox (hongzhonglu/yeast_GEM_multi_omics_analysis), a genome-scale metabolic model of Saccharomyces cerevisiae S288C: 4 reactions and 3 genes.

1. mannose-1-phosphate guanylyltransferase
   D-mannose 1-phosphate + GTP + H+ => diphosphate + GDP-alpha-D-mannose  (cytoplasm)
   Genes: PSA1 [YDL055C]

2. phosphomannomutase
   D-mannose 1-phosphate <=> D-mannose 6-phosphate  (cytoplasm)
   Genes: SEC53 [YFL045C]

3. mannose-6-phosphate isomerase
   D-mannose 6-phosphate <=> D-fructose 6-phosphate  (cytoplasm)
   Genes: PMI40 [YER003C]
   Note: alternative MetaNetX ID MNXR124423 (PR #220)

4. fructose-1-phosphate kinase
   ATP + D-fructose 1-phosphate => ADP + D-fructose 1,6-bisphosphate + H+  (cytoplasm)

Subsystem: Fructose and mannose metabolism